mycobactin biosynthesis in an organism or community that the file does not name
Subsystem of SGB_021 (petemeng/metagenomics-best-practices), a genome-scale metabolic model of an organism or community that the file does not name. It holds 5 reactions and 4 genes.

- Malonyl-CoA + ACP → CoA + Malonyl-acyl-carrierprotein- in the cytosol. Malonyl-CoA:[acyl-carrier-protein] S-malonyltransferase (EC 2.3.1.85, 2.3.1.86), encoded by SGB_021__k141_27401_2 or SGB_021__k141_35633_4 or SGB_021__k141_41678_9.
- ATP + ACP + Myristic acid → PPi + H+ + AMP + Myristoyl-ACP in the cytosol. myristate-[acyl-carrier-protein] ligase (EC 6.2.1.20), encoded by SGB_021__k141_27401_2 or SGB_021__k141_35633_4 or SGB_021__k141_55030_5.
- ATP + ACP + ddca → PPi + H+ + AMP + Dodecanoyl-ACP in the cytosol. laurate-[acyl-carrier-protein] ligase (EC 6.2.1.20), encoded by SGB_021__k141_27401_2 or SGB_021__k141_35633_4 or SGB_021__k141_55030_5.
- ATP + ACP + Decanoate → PPi + H+ + AMP + Decanoyl-ACP in the cytosol. acyl-[acyl-carrier-protein] synthetase  (n-C10:0) (EC 6.2.1.20), encoded by SGB_021__k141_27401_2 or SGB_021__k141_35633_4 or SGB_021__k141_55030_5.
- ATP + ACP + octanoate → PPi + H+ + AMP + Octanoyl-ACP in the cytosol. acyl-[acyl-carrier-protein] synthetase  (n-C8:0) (EC 6.2.1.20), encoded by SGB_021__k141_27401_2 or SGB_021__k141_35633_4 or SGB_021__k141_55030_5.